One subsystem of 939_or_mb1_mdr_rdr_dp_mb2_lib_bz_fix (JorgeAEP/JorgeEspejel_MasterThesis), a genome-scale metabolic model of an organism or community that the file does not name: 7 reactions and 1 gene.
The model file names no subsystems; reactions are grouped by the subsystem or pathway that their identifiers have in BiGG, VMH, KEGG or MetaCyc, so a group may be only a fragment of its pathway.

reaction | equation | compartment | EC | gene rule | PMID
FMN dependent monooxygenase  ethanesulfonate | O2 + Ethanesulfonate + Flavin mononucleotide reduced -> Acetaldehyde + FMN + H+ + H2O + Sulfite | cytosol | - | GFFONJ_04306 | -
FMN dependent monooxygenase  butanesulfonate | O2 + Butanesulfonate + Flavin mononucleotide reduced -> Butanal + FMN + H+ + H2O + Sulfite | cytosol | - | GFFONJ_04306 | -
FMN dependent monooxygenase  hexanesulfonate | O2 + Flavin mononucleotide reduced + Hexanesulfonate -> FMN + H+ + H2O + Sulfite + Hexanal | cytosol | - | GFFONJ_04306 | -
FMN dependent monooxygenase  taurine | O2 + Taurine + Flavin mononucleotide reduced -> FMN + H+ + H2O + Sulfite + Aminoacetaldehyde C2H5NO | cytosol | - | GFFONJ_04306 | -
FMN dependent monooxygenase  sulfoacetate | O2 + Flavin mononucleotide reduced + Sulfoacetate -> FMN + Glyoxylate + H+ + H2O + Sulfite | cytosol | - | GFFONJ_04306 | -
FMN dependent monooxygenase  isethionate | O2 + Flavin mononucleotide reduced + Isethionate -> FMN + Glycolaldehyde + H+ + H2O + Sulfite | cytosol | - | GFFONJ_04306 | -
FmnRD dependent monooxygenase  methanesulfonate | Methanesulfonate + O2 + Flavin mononucleotide reduced -> Formaldehyde + FMN + H+ + H2O + Sulfite | cytosol | - | GFFONJ_04306 | -

Subsystem: Phosphate and sulfur